# Cardiolipin Biosynthesis CL(i-13:0/i-14:0/a-13:0/i-14:0) (SMP0057555, PW058476)

Organism: Homo sapiens
Category: Disease

## Summary
Cardiolipin (CL) is an important component of the inner mitochondrial membrane where it constitutes about 20% of the total lipid composition. It is essential for the optimal function of numerous enzymes that are involved in mitochondrial energy metabolism. (Wikipedia) Cardiolipin biosynthesis occurs mainly in the mitochondria, but there also exists an alternative synthesis route for CDP-diacylglycerol that takes place in the endoplasmic reticulum. This second route may supplement this pathway. All membrane-localized enzymes are coloured dark green in the image. First, dihydroxyacetone phosphate (or glycerone phosphate) from glycolysis is used by the cytosolic enzyme glycerol-3-phosphate dehydrogenase [NAD(+)] to synthesize sn-glycerol 3-phosphate. Second, the mitochondrial outer membrane enzyme glycerol-3-phosphate acyltransferase esterifies an acyl-group to the sn-1 position of sn-glycerol 3-phosphate to form 1-acyl-sn-glycerol 3-phosphate (lysophosphatidic acid or LPA). Third, the enzyme 1-acyl-sn-glycerol-3-phosphate acyltransferase converts LPA into phosphatidic acid (PA or 1,2-diacyl-sn-glycerol 3-phosphate) by esterifying an acyl-group to the sn-2 position of the glycerol backbone. PA is then transferred to the inner mitochondrial membrane to continue cardiolipin synthesis. Fourth, magnesium-dependent phosphatidate cytidylyltransferase catalyzes the conversion of PA into CDP-diacylglycerol. Fifth, CDP-diacylglycerol--glycerol-3-phosphate 3-phosphatidyltransferase synthesizes phosphatidylglycerophosphate (PGP). Sixth, phosphatidylglycerophosphatase and protein-tyrosine phosphatase dephosphorylates PGP to form phosphatidylglycerol (PG). Last, cardiolipin synthase catalyzes the synthesis of cardiolipin by transferring a phosphatidyl group from a second CDP-diacylglycerol to PG. It requires a divalent metal cation cofactor. Newly synthesized cardiolipins undergo remodeling, a process carried out by the enzyme tafazzin. A mutated tafazzin gene disrupts this post-synthetic remodeling and causes Barth syndrome (BTHS), an X-linked human disease (PMID: 16973164). BTHS patients seem to lack acyl specificity and consequently, many potential cardiolipin species can exist (PMID: 16226238).

## Proteins
Phosphatidate cytidylyltransferase 2 (CDS2, O95674); Cardiolipin synthase (CRLS1, Q9UJA2); CDP-diacylglycerol--glycerol-3-phosphate 3-phosphatidyltransferase, mitochondrial (PGS1, Q32NB8); Glycerol-3-phosphate acyltransferase 1, mitochondrial (GPAM, Q9HCL2); Glycerol-3-phosphate dehydrogenase [NAD(+)], cytoplasmic (GPD1, P21695); Phosphatidylglycerophosphatase and protein-tyrosine phosphatase 1 (PTPMT1, Q8WUK0); 1-acyl-sn-glycerol-3-phosphate acyltransferase epsilon (AGPAT5, Q9NUQ2)

## Metabolites
CDP-DG(a-13:0/i-14:0); CDP-DG(i-13:0/i-14:0); CL(i-13:0/i-14:0/a-13:0/i-14:0); Coenzyme A; Cytidine monophosphate; Cytidine triphosphate; Dihydroxyacetone phosphate; Glycerol 3-phosphate; Hydrogen Ion; Isotetradecanoyl-CoA; Isotridecanoyl-CoA; LPA(i-13:0/0:0); NAD; NADH; PA(i-13:0/i-14:0); PG(i-13:0/i-14:0); PGP(i-13:0/i-14:0); Phosphate; Pyrophosphate; Water

## Reactions and transport
1. NADH + Dihydroxyacetone phosphate + Hydrogen Ion => NAD + Glycerol 3-phosphate; catalysed by Glycerol-3-phosphate dehydrogenase [NAD(+)], cytoplasmic (GPD1)
2. Isotridecanoyl-CoA + Glycerol 3-phosphate => Coenzyme A + LPA(i-13:0/0:0); catalysed by Glycerol-3-phosphate acyltransferase 1, mitochondrial (GPAM)
3. LPA(i-13:0/0:0) + Isotetradecanoyl-CoA => Coenzyme A + PA(i-13:0/i-14:0); catalysed by 1-acyl-sn-glycerol-3-phosphate acyltransferase epsilon (AGPAT5)
4. Cytidine triphosphate + PA(i-13:0/i-14:0) => CDP-DG(i-13:0/i-14:0) + Pyrophosphate; catalysed by Phosphatidate cytidylyltransferase 2 (CDS2); EC 2.7.7.41
5. CDP-DG(i-13:0/i-14:0) + Glycerol 3-phosphate => Cytidine monophosphate + PGP(i-13:0/i-14:0); catalysed by CDP-diacylglycerol--glycerol-3-phosphate 3-phosphatidyltransferase, mitochondrial (PGS1); EC 2.7.8.5
6. Water + PGP(i-13:0/i-14:0) => Phosphate + PG(i-13:0/i-14:0); catalysed by Phosphatidylglycerophosphatase and protein-tyrosine phosphatase 1 (PTPMT1)
7. CDP-DG(a-13:0/i-14:0) + PG(i-13:0/i-14:0) => Cytidine monophosphate + CL(i-13:0/i-14:0/a-13:0/i-14:0); catalysed by Cardiolipin synthase (CRLS1)

## Linked pathways
Glycolysis via Dihydroxyacetone phosphate

## References
PMID 16678169, PMID 21173190, PMID 22409430, PMID 18238778, PMID 16460752, PMID 24549054, PMID 7772607, PMID 14702039, PMID 17974005